Cardiolipin Biosynthesis CL(a-13:0/a-13:0/i-15:0/i-16:0)[rac] (SMP0541656)

Organism: Bos taurus
Category: Metabolite Pathway / Metabolic
Propagated by homology from SMP0356328

Reactions among these elements:
1. Dihydroxyacetone phosphate + NADH => Glycerol 3-phosphate + NAD; enzyme: Glycerol-3-phosphate dehydrogenase [NAD(+)], cytoplasmic (GPD1)
2. Anteisotridecanoyl-CoA + Glycerol 3-phosphate => Coenzyme A + LysoPA(a-13:0/0:0); enzyme: Glycerol-3-phosphate acyltransferase
3. LysoPA(a-13:0/0:0) + Anteisotridecanoyl-CoA => PA(a-13:0/a-13:0) + Coenzyme A; enzyme: 1-Acyl-sn-glycerol-3-phosphate acyltransferase epsilon
4. Cytidine triphosphate + PA(a-13:0/a-13:0) => Pyrophosphate + CDP-DG(a-13:0/a-13:0); enzyme: Phosphatidate cytidylyltransferase 2
5. CDP-DG(a-13:0/a-13:0) + Glycerol 3-phosphate => PGP(a-13:0/a-13:0) + Cytidine monophosphate; enzyme: CDP-diacylglycerol--glycerol-3-phosphate 3-phosphatidyltransferase, mitochondrial

Proteins:
Glycerol-3-phosphate dehydrogenase [NAD(+)], cytoplasmic (GPD1, Q5EA88); Glycerol-3-phosphate dehydrogenase [NAD(+)], cytoplasmic (GPD1, Q2HJE6); Phosphatidate cytidylyltransferase 2 (CDS2, A0JNC1); CDP-diacylglycerol--glycerol-3-phosphate 3-phosphatidyltransferase, mitochondrial (PGS1, Q2KJ28); Glycerol-3-phosphate acyltransferase; 1-Acyl-sn-glycerol-3-phosphate acyltransferase epsilon; Phosphatidylglycerophosphatase and protein-tyrosine phosphatase 1; Cardiolipin synthase

Genes in the diagram:
GPAM, AGPAT4, PTPMT1, CRLS1

Metabolites:
Anteisotridecanoyl-CoA; CDP-DG(a-13:0/a-13:0); CDP-DG(i-15:0/i-16:0); Coenzyme A; Cytidine monophosphate; Cytidine triphosphate; Dihydroxyacetone phosphate; Glycerol 3-phosphate; Hydrogen Ion; LysoPA(a-13:0/0:0); NAD; NADH; PA(a-13:0/a-13:0); PG(16:0/16:0); PGP(a-13:0/a-13:0); Phosphate; Pyrophosphate; Water

Description:
Cardiolipin (CL) is an important component of the inner mitochondrial membrane where it constitutes about 20% of the total lipid composition. It is essential for the optimal function of numerous enzymes that are involved in mitochondrial energy metabolism (Wikipedia). Cardiolipin biosynthesis occurs mainly in the mitochondria, but there also exists an alternative synthesis route for CDP-diacylglycerol that takes place in the endoplasmic reticulum. This second route may supplement this pathway. All membrane-localized enzymes are coloured dark green in the image. First, dihydroxyacetone phosphate (or glycerone phosphate) from glycolysis is used by the cytosolic enzyme glycerol-3-phosphate dehydrogenase [NAD(+)] to synthesize sn-glycerol 3-phosphate. Second, the mitochondrial outer membrane enzyme glycerol-3-phosphate acyltransferase esterifies an acyl-group to the sn-1 position of sn-glycerol 3-phosphate to form 1-acyl-sn-glycerol 3-phosphate (lysophosphatidic acid or LPA). Third, the enzyme 1-acyl-sn-glycerol-3-phosphate acyltransferase converts LPA into phosphatidic acid (PA or 1,2-diacyl-sn-glycerol 3-phosphate) by esterifying an acyl-group to the sn-2 position of the glycerol backbone. PA is then transferred to the inner mitochondrial membrane to continue cardiolipin synthesis. Fourth, magnesium-dependent phosphatidate cytidylyltransferase catalyzes the conversion of PA into CDP-diacylglycerol. Fifth, CDP-diacylglycerol--glycerol-3-phosphate 3-phosphatidyltransferase synthesizes phosphatidylglycerophosphate (PGP). Sixth, phosphatidylglycerophosphatase and protein-tyrosine phosphatase dephosphorylates PGP to form phosphatidylglycerol (PG). Last, cardiolipin synthase catalyzes the synthesis of cardiolipin by transferring a phosphatidyl group from a second CDP-diacylglycerol to PG. It requires a divalent metal cation cofactor.

References:
PMID 16305752, PMID 16276094, PMID 19393038